A KEGG organism pathway
Organism: Hymenobacter sp. NBH84
Projected from a reference pathway through KEGG orthologs, so not all of it need apply to this organism.
Only part of this genome's gene assignments is listed here.

Reactions
* L-Aspartate => 4-Phospho-L-aspartate. ATP + L-Aspartate <=> ADP + 4-Phospho-L-aspartate (R00480, EC 2.7.2.4). Catalysed by bifunctional aspartokinase / homoserine dehydrogenase 1: thrA (F1C16_17960).
* (2S,4S)-4-Hydroxy-2,3,4,5-tetrahydrodipicolinate => 2,3,4,5-Tetrahydrodipicolinate. 2,3,4,5-Tetrahydrodipicolinate + NAD+ + H2O <=> (2S,4S)-4-Hydroxy-2,3,4,5-tetrahydrodipicolinate + NADH + H+ (R04198, EC 1.17.1.8). Catalysed by 4-hydroxy-tetrahydrodipicolinate reductase: dapB (F1C16_11805).
* (2S,4S)-4-Hydroxy-2,3,4,5-tetrahydrodipicolinate => 2,3,4,5-Tetrahydrodipicolinate. 2,3,4,5-Tetrahydrodipicolinate + NADP+ + H2O <=> (2S,4S)-4-Hydroxy-2,3,4,5-tetrahydrodipicolinate + NADPH + H+ (R04199, EC 1.17.1.8). Catalysed by 4-hydroxy-tetrahydrodipicolinate reductase: dapB.
* L-Homoserine <=> L-Aspartate 4-semialdehyde. L-Homoserine + NAD+ <=> L-Aspartate 4-semialdehyde + NADH + H+ (R01773, EC 1.1.1.3). Catalysed by bifunctional aspartokinase / homoserine dehydrogenase 1: thrA.
* L-Homoserine <=> L-Aspartate 4-semialdehyde. L-Homoserine + NADP+ <=> L-Aspartate 4-semialdehyde + NADPH + H+ (R01775, EC 1.1.1.3). Catalysed by bifunctional aspartokinase / homoserine dehydrogenase 1: thrA.

This pathway is Lysine biosynthesis - Hymenobacter sp. NBH84.
KEGG pathway hyme00300
Class: Metabolism > Amino acid metabolism
